Amino acids and related molecules in an organism or community that the file does not name
Subsystem of model_1 (rafaefarrukh/BSc_Thesis), a genome-scale metabolic model of an organism or community that the file does not name. It holds 24 reactions and 23 genes.
The model file names no subsystems; reactions are grouped by the subsystem or pathway that their identifiers have in BiGG, VMH, KEGG or MetaCyc, so a group may be only a fragment of its pathway.

reaction | equation | compartment | EC | gene rule | PMID
APATi: Tetrahydrodipicolinate acetyltransferase | Acetyl-CoA + H2O + 2,3,4,5-Tetrahydrodipicolinate <=> N Acetyl L 2 amino 6 oxopimelate + CoA | cytosol | 2.3.1.-, 2.3.1.89 | BHNFPM_01846 | -
APTA1i: Acetyl L L diaminopimelate aminotransferase | N Acetyl L 2 amino 6 oxopimelate + L-Glutamate => N6 Acetyl LL 2 6 diaminopimelate + 2-Oxoglutarate | cytosol | - | BHNFPM_01827 | -
ADPDA: N6 acetyl LL 2 6 diaminoheptanedioate amidohydrolase | N6 Acetyl LL 2 6 diaminopimelate + H2O <=> LL-2,6-Diaminoheptanedioate + Acetate | cytosol | - | BHNFPM_01847 | -
HSTPTr: Histidinol phosphate transaminase | L-Glutamate + 3-(Imidazol-4-yl)-2-oxopropyl phosphate <=> 2-Oxoglutarate + L-Histidinol phosphate | cytosol | 2.6.1.9 | BHNFPM_02707 or BHNFPM_03734 | -
ORNTA_1: Ornithine transaminase | 2-Oxoglutarate + L Ornithine => L-Glutamate 5-semialdehyde + L-Glutamate | cytosol | 2.6.1.13 | BHNFPM_03426 | -
ORNTAC_1: Ornithine transacetylase | N2-Acetyl-L-ornithine + L-Glutamate <=> N-Acetyl-L-glutamate + L Ornithine | cytosol | 2.3.1.35 | BHNFPM_00444 | -
ARGN_1: Arginase | L-Arginine + H2O => L Ornithine + Urea | cytosol | 3.5.3.1 | BHNFPM_00212 | -
DAAOP: D alanyl aminopeptidase | D-Alanyl-D-alanine + H2O => 2 D-Alanine | extracellular space | 3.4.13.22 | BHNFPM_02288 | -
DHAD3: Dihydroxy acid dehydratase  2 3 dihydroxy 3 methylpentanoate | (R)-2,3-Dihydroxy-3-methylpentanoate => R 2 Oxo 3 methylpentanoate + H2O | cytosol | - | BHNFPM_00552 | -
ILEDHr: Isoleucine dehydrogenase | H2O + L-Isoleucine + NAD+ <=> R 2 Oxo 3 methylpentanoate + H+ + NADH + Ammonium | cytosol | 1.4.1.20, 1.4.1.9 | BHNFPM_02834 | -
DM1PE: 2 3 diketo 5 methylthiopentyl 1 phosphate enolase | 2,3-diketo-5-methylthio-1-phosphopentane <=> 2 hydroxy 3 keto 5 methylthiopentenyl 1 phosphate + H+ | cytosol | 3.1.3.77, 5.3.2.5 | BHNFPM_01808 | -
HKM1PP: 2 hydroxy 3 keto 5 methylthiopentenyl 1 phosphate phophatase | 2 hydroxy 3 keto 5 methylthiopentenyl 1 phosphate + H2O => 1 2 dihydroxy 3 keto 5 methylthiopentene + H+ + Phosphate | cytosol | - | BHNFPM_01809 | -
FGLU_1: Formimidoylglutamase | N-Formimidoyl-L-glutamate + H2O => Formamide + L-Glutamate | cytosol | 3.5.3.8 | BHNFPM_04091 | -
HIBHr: 3 hydroxyisobutyryl CoA hydrolase | H2O + S 3 Hydroxyisobutyryl CoA C25H38N7O18P3S => 3-Hydroxy-2-methylpropanoate + CoA + 2 H+ | cytosol | 3.1.2.4 | - | -
HIBD: 3 hydroxyisobutyrate dehydrogenase | 3-Hydroxy-2-methylpropanoate + NAD+ => 2-Methyl-3-oxopropanoate + H+ + NADH | cytosol | - | - | -
IG3PS_1: Imidazole glycerol 3 phosphate synthase | L-Glutamine + 5-[(5-phospho-1-deoxyribulos-1-ylamino)methylideneamino]-1-(5-phosphoribosyl)imidazole-4-carboxamide => 5-Amino-1-(5-Phospho-D-ribosyl)imidazole-4-carboxamide + D-erythro-1-(Imidazol-4-yl)glycerol 3-phosphate + L-Glutamate + H+ | cytosol | 2.4.2.-, 4.1.3.- | BHNFPM_03732 | -
IGPDH_1: Imidazoleglycerol phosphate dehydratase | D-erythro-1-(Imidazol-4-yl)glycerol 3-phosphate => H2O + 3-(Imidazol-4-yl)-2-oxopropyl phosphate | cytosol | 4.2.1.19 | BHNFPM_03735 | -
METSR_S1: L methionine S oxide reductase  trdrd | L Methionine S oxide + Reduced thioredoxin => H2O + L-Methionine + Oxidized thioredoxin | cytosol | 1.8.4.13, 1.8.4.14 | BHNFPM_02614 or BHNFPM_04247 | -
METSR_R2: L methionine R oxide  H2O2 | Hydrogen peroxide + L-Methionine => H2O + L methionine R oxide | cytosol | - | BHNFPM_02613 | -
METSR_R1: L methionine R oxide reductase  trdrd | L methionine R oxide + Reduced thioredoxin => H2O + L-Methionine + Oxidized thioredoxin | cytosol | - | BHNFPM_02613 | -
MMSDHir: Methylmalonate semialdehyde dehydrogenase  acylating | CoA + S Methylmalonate semialdehyde + NAD+ => CO2 + NADH + Propanoyl-CoA | cytosol | - | BHNFPM_00279 | -
PRAMPC_1: Phosphoribosyl AMP cyclohydrolase | H2O + 1-(5-Phosphoribosyl)-AMP => 1-(5-Phosphoribosyl)-5-[(5-phosphoribosylamino)methylideneamino]imidazole-4-carboxamide | cytosol | 3.5.4.19 | BHNFPM_03731 | -
SHSL3: O succinylhomoserine lyase  methanethiol | Methanethiol + O-Succinyl-L-homoserine => H+ + L-Methionine + Succinate | cytosol | 4.2.99.9 | BHNFPM_02188 | -
UNK5: 2 keto 4 methylthiobutyrate transamination | 2-keto-4-methylthiobutyrate + L-Aspartate => L-Methionine + Oxaloacetate | cytosol | - | BHNFPM_01807 | -